anhydromuropeptides recycling II in an organism or community that the file does not name
Subsystem of HOT1A3_Majority_nogap_model_SEED_model (wosnat/HOT1A3-model), a genome-scale metabolic model of an organism or community that the file does not name. It holds 3 reactions and 3 genes.
The model file names no subsystems; reactions are grouped by the subsystem or pathway that their identifiers have in BiGG, VMH, KEGG or MetaCyc, so a group may be only a fragment of its pathway.

1. ATP 1 6 anhydro N acetylmuramate 6 phosphotransferase, EC 2.7.1.170
   H2O + ATP + (2R)-2-{[(1R,2S,3R,4R,5R)-4-acetamido-2-hydroxy-6,8-dioxabicyclo[3.2.1]oct-3-yl]oxy}propanoate <=> ADP + H+ + 2-acetamido-3-O-[(1R)-1-carboxylatoethyl]-2-deoxy-6-O-phosphonato-beta-D-glucopyranose  (cytosol_0)
   Genes: ACZ81_RS15415

2. murein hydrolase, EC 3.5.1.28
   H2O + GlcNAc-1,6-anhMurNAc-L-Ala-gamma-D-Glu-DAP-D-Ala <=> N-acetyl-beta-D-glucosamine(anhydrous)-N-acetylmuramate + L-Ala-gamma-D-Glu-DAP-D-Ala  (cytosol_0)
   Genes: ACZ81_RS14670

3. rxn41830_c0, EC 6.3.2.45
   ATP + UDP-MurNAc + L-Ala-D-Glu-meso-A2pm <=> ADP + Phosphate + H+ + UDP-N-acetylmuramoyl-L-alanyl-D-gamma-glutamyl-meso-2-6-diaminopimelate  (cytosol_0)
   Genes: ACZ81_RS00885